Nicotinate and nicotinamide metabolism in Mycoplasma sp. CAG:877
Subsystem of 1262907.0 (lanl/friendlyNets), a genome-scale metabolic model of Mycoplasma sp. CAG:877. It holds 4 reactions and 1 gene.
The model file names no subsystems; reactions are grouped by the subsystem or pathway that their identifiers have in BiGG, VMH, KEGG or MetaCyc, so a group may be only a fragment of its pathway.

1. N-Ribosylnicotinamide:orthophosphate ribosyltransferase (rxn01646_c0), EC 2.4.2.1
   N-Ribosylnicotinamide + Phosphate ⇌ Nicotinamide + H+ + Ribose 1-phosphate  (cytosol)
   Genes: CCY79517.1

2. Nicotinate D-ribonucleoside:orthophosphate ribosyltransferase (rxn01647_c0), EC 2.4.2.1
   Nicotinate D-ribonucleoside + Phosphate ⇌ Niacin + H+ + Ribose 1-phosphate  (cytosol)
   Genes: CCY79517.1

3. Nicotinate D-ribonucleotide:diphosphate phosphoribosyltransferase (rxn01265_c0), EC 2.4.2.11
   PRPP + Niacin → Nicotinate ribonucleotide + PPi  (cytosol)

4. NADP+ 2'-phosphohydrolase (rxn00088_c0), EC 3.1.3.-, 3.1.3.2
   H2O + NADP → NAD + Phosphate  (cytosol)